Path2Models BMID000000140410: Pyruvate metabolism
Organism: Persephonella marina (strain DSM 14350 / EX-H1)
29 reactions and 45 genes.
The model assigns no subsystems; reactions are grouped by the KEGG pathway of their KEGG reaction, so a group may be only a fragment of its pathway. Arrows are two-way because the pipeline did not curate directions.

1. Acetyl-CoA:carbon-dioxide ligase (ADP-forming) (MNXR358_i), EC 6.4.1.2
   H(+) + malonyl-CoA(5-) + ADP + phosphate ⇌ acetyl-CoA(4-) + ATP + bicarbonate  (intracellular)
   Genes: PERMA_0043 or PERMA_1083 or PERMA_1507 or PERMA_1848

2. Pyruvate:carbon-dioxide ligase (ADP-forming) (MNXR4112_i), EC 6.4.1.1
   pyruvate + ATP + bicarbonate ⇌ H(+) + oxaloacetate + ADP + phosphate  (intracellular)
   Genes: PERMA_0625 or PERMA_1635

3. (S)-malate:NAD+ oxidoreductase (MNXR3464_i), EC 1.1.1.299, 1.1.1.37, 1.1.1.38
   H(+) + NADH(2-) + oxaloacetate ⇌ NAD(+) + (S)-malate  (intracellular)
   Genes: PERMA_1130 or MetaCyc_GIZP_1129_MONOMER

4. (S)-malate hydro-lyase (fumarate-forming) (MNXR2338_i), EC 4.2.1.2
   H2O + fumarate(2-) ⇌ (S)-malate  (intracellular)
   Genes: PERMA_1131 or PERMA_1132 or MetaCyc_GIZP_1131_MONOMER

5. (S)-Malate:NADP+ oxidoreductase(oxaloacetate-decarboxylating) (MNXR3471_i), EC 1.1.1.38, 1.1.1.39, 1.1.1.40, 4.1.1.3
   CO(2) + pyruvate + NADPH ⇌ NADP(+) + (S)-malate  (intracellular)
   Genes: PERMA_1685 or MetaCyc_GIZP_1684_MONOMER

6. (S)-malate:NAD+ oxidoreductase (decarboxylating) (MNXR3470_i), EC 1.1.1.38, 1.1.1.39, 1.1.1.40, 4.1.1.3
   NAD(+) + (S)-malate ⇌ NADH(2-) + CO(2) + pyruvate  (intracellular)
   Genes: PERMA_1685 or MetaCyc_GIZP_1684_MONOMER

7. pyruvate:ferredoxin 2-oxidoreductase (CoA-acetylating) (MNXR56605_i), EC 1.2.7.-, 1.2.7.1
   H(+) + CO(2) + reduced ferredoxin + acetyl-CoA(4-) ⇌ CoA + oxidized ferredoxin + pyruvate  (intracellular)
   Genes: PERMA_0528 or PERMA_0529 or PERMA_0530 or PERMA_0531 or PERMA_0560 or MetaCyc_GIZP_527_MONOMER or MetaCyc_GIZP_528_MONOMER or MetaCyc_GIZP_529_MONOMER or MetaCyc_GIZP_530_MONOMER

8. ATP:pyruvate 2-O-phosphotransferase (MNXR4545_i), EC 2.7.1.40
   pyruvate + ATP ⇌ H(+) + ADP + phosphoenolpyruvate  (intracellular)
   Genes: PERMA_0022 or PERMA_1729 or PERMA_0568 or MetaCyc_GIZP_23_MONOMER

9. ATP:pyruvate,water phosphotransferase (MNXR4414_i), EC 2.7.9.2
   H2O + pyruvate + ATP ⇌ 2 H(+) + AMP + phosphoenolpyruvate + phosphate  (intracellular)
   Genes: PERMA_0568 or PERMA_0022 or MetaCyc_GIZP_567_MONOMER

10. NTP:pyruvate O2-phosphotransferase (MNXR15015_i), EC 2.7.1.40
   pyruvate + ribonucleoside triphosphate ⇌ ribonucleoside diphosphate + phosphoenolpyruvate  (intracellular)
   Genes: PERMA_0022 or PERMA_0568

11. ATP:oxaloacetate carboxy-lyase (transphosphorylating;phosphoenolpyruvate-forming) (MNXR4383_i), EC 4.1.1.49
   CO(2) + ADP + phosphoenolpyruvate ⇌ ATP + oxaloacetate  (intracellular)

12. oxaloacetate carboxy-lyase (pyruvate-forming) (MNXR3932_i), EC 1.1.1.38, 1.1.1.40, 4.1.1.-, 4.1.1.3
   H(+) + oxaloacetate ⇌ CO(2) + pyruvate  (intracellular)
   Genes: PERMA_0625 or PERMA_1635 or MetaCyc_GIZP_624_MONOMER

13. pyruvate:thiamin diphosphate acetaldehydetransferase (decarboxylating) (MNXR59103_i), EC 1.2.4.1, 2.2.1.6, 4.1.1.1
   H(+) + H(+) + pyruvate + Thiamine diphosphate ⇌ CO(2) + 2-Hydroxyethyl-ThPP  (intracellular)
   Genes: PERMA_0157 or PERMA_0158 or PERMA_0560 or PERMA_0528 or PERMA_0529 or PERMA_0530 or PERMA_0531

14. R03270 (MNXR59470_i), EC 1.2.4.1
   H(+) + [Dihydrolipoyllysine-residue acetyltransferase] S-acetyldihydrolipoyllysine + Thiamine diphosphate ⇌ 2-Hydroxyethyl-ThPP + Enzyme N6-(lipoyl)lysine  (intracellular)
   Genes: PERMA_0560 or PERMA_0528 or PERMA_0529 or PERMA_0530 or PERMA_0531

15. enzyme N6-(dihydrolipoyl)lysine:NAD+ oxidoreductase (MNXR60456_i), EC 1.8.1.4
   H(+) + NADH(2-) + Enzyme N6-(lipoyl)lysine ⇌ dihydrolipoylprotein + NAD(+)  (intracellular)
   Genes: PERMA_0560 or PERMA_1135 or PERMA_1136 or PERMA_0528 or PERMA_0529 or PERMA_0530 or PERMA_0531

16. acetyl-CoA:enzyme N6-(dihydrolipoyl)lysine S-acetyltransferase (MNXR15075_i), EC 2.3.1.12
   dihydrolipoylprotein + acetyl-CoA(4-) ⇌ CoA + [Dihydrolipoyllysine-residue acetyltransferase] S-acetyldihydrolipoyllysine  (intracellular)
   Genes: PERMA_0560 or PERMA_0528 or PERMA_0529 or PERMA_0530 or PERMA_0531

17. (R)-Lactate:NAD+ oxidoreductase (MNXR3212_i), EC 1.1.1.28
   H(+) + NADH(2-) + pyruvate ⇌ (R)-lactate + NAD(+)  (intracellular)
   Genes: PERMA_0506 or MetaCyc_GIZP_1761_MONOMER

18. (S)-Lactate:NAD+ oxidoreductase (MNXR3215_i), EC 1.1.1.27
   H(+) + NADH(2-) + pyruvate ⇌ (S)-lactate + NAD(+)  (intracellular)
   Genes: MetaCyc_GIZP_1129_MONOMER

19. acetaldehyde:NAD+ oxidoreductase (CoA-acetylating) (MNXR353_i), EC 1.2.1.10
   H(+) + NADH(2-) + acetyl-CoA(4-) ⇌ CoA + acetaldehyde + NAD(+)  (intracellular)

20. Acetyl-CoA:formate C-acetyltransferase (MNXR4175_i), EC 1.97.1.4, 2.3.1.54
   CoA + pyruvate ⇌ acetyl-CoA(4-) + formate  (intracellular)
   Genes: PERMA_0528 or PERMA_0529 or PERMA_0530 or PERMA_0531 or PERMA_0560

21. acetyl-CoA:3-methyl-2-oxobutanoate C-acetyltransferase (thioester-hydrolysing, carboxymethyl-forming) (MNXR3135_i), EC 2.3.3.13, 4.1.3.12
   H2O + acetyl-CoA(4-) + 3-methyl-2-oxobutanoate ⇌ H(+) + CoA + (2S)-2-isopropylmalate(2-)  (intracellular)
   Genes: PERMA_0913 or PERMA_1079 or MetaCyc_GIZP_912_MONOMER

22. acetyl adenylate:CoA acetyltransferase (MNXR56276_i), EC 6.2.1.1
   H(+) + AMP + acetyl-CoA(4-) ⇌ CoA + acetyl AMP  (intracellular)
   Genes: PERMA_0597 or PERMA_0836

23. ATP:acetate adenylyltransferase (MNXR56306_i), EC 6.2.1.1
   H(+) + acetate + ATP ⇌ diphosphate(3-) + acetyl AMP  (intracellular)
   Genes: PERMA_0597 or PERMA_0836

24. Acetate:CoA ligase (ADP-forming) (MNXR9724_i), EC 6.2.1.13
   CoA + acetate + ATP ⇌ acetyl-CoA(4-) + ADP + phosphate  (intracellular)
   Genes: PERMA_0597 or PERMA_0836 or MetaCyc_GIZP_1089_MONOMER

25. acetyl-CoA:phosphate acetyltransferase (MNXR4502_i), EC 2.3.1.8
   CoA + acetyl phosphate(2-) ⇌ acetyl-CoA(4-) + phosphate  (intracellular)

26. (S)-malate:NADP+ oxidoreductase (MNXR3468_i), EC 1.1.1.299, 1.1.1.82
   H(+) + oxaloacetate + NADPH ⇌ NADP(+) + (S)-malate  (intracellular)
   Genes: PERMA_1130

27. Acetyl phosphate phosphohydrolase (MNXR461_i), EC 3.6.1.7
   H2O + acetyl phosphate(2-) ⇌ H(+) + acetate + phosphate  (intracellular)
   Genes: PERMA_1850

28. ATP:acetate phosphotransferase (MNXR390_i), EC 2.7.2.1, 2.7.2.15
   acetyl phosphate(2-) + ADP ⇌ acetate + ATP  (intracellular)
   Genes: MetaCyc_GIZP_1488_MONOMER

29. Succinate:ubiquinone oxidoreductase (MNXR35686_i), EC 1.3.5.1
   succinate(2-) + Ubiquinone ⇌ Ubiquinol + fumarate(2-)  (intracellular)
   Genes: PERMA_0359 or PERMA_1387 or PERMA_1746

Genes: PERMA_0022, PERMA_1729, PERMA_0568, MetaCyc_GIZP_23_MONOMER, PERMA_0560, PERMA_1135, PERMA_1136, PERMA_0528, PERMA_0529, PERMA_0530, PERMA_0531, MetaCyc_GIZP_527_MONOMER, MetaCyc_GIZP_528_MONOMER, MetaCyc_GIZP_529_MONOMER, MetaCyc_GIZP_530_MONOMER, PERMA_1131, PERMA_1132, MetaCyc_GIZP_1131_MONOMER, PERMA_1130, MetaCyc_GIZP_1129_MONOMER, PERMA_0625, PERMA_1635, PERMA_0913, PERMA_1079, MetaCyc_GIZP_912_MONOMER, MetaCyc_GIZP_567_MONOMER, PERMA_0506, MetaCyc_GIZP_1761_MONOMER, PERMA_1685, MetaCyc_GIZP_1684_MONOMER, PERMA_0597, PERMA_0836, PERMA_0043, PERMA_1083, PERMA_1507, PERMA_1848, PERMA_1850, PERMA_0157, PERMA_0158, MetaCyc_GIZP_624_MONOMER, MetaCyc_GIZP_1089_MONOMER, PERMA_0359, PERMA_1387, PERMA_1746, MetaCyc_GIZP_1488_MONOMER